One subsystem of Path2Models BMID000000141140, a genome-scale metabolic model of Burkholderia rhizoxinica (strain DSM 19002 / CIP 109453 / HKI 454): 21 reactions and 27 genes.
The model assigns no subsystems; reactions are grouped by the KEGG pathway of their KEGG reaction, so a group may be only a fragment of its pathway. Arrows are two-way because the pipeline did not curate directions.

1. Acetyl-CoA:acetyl-CoA C-acetyltransferase, EC 2.3.1.16, 2.3.1.9
   CoA + acetoacetyl-CoA(4-) <-> 2 acetyl-CoA(4-)  (intracellular)
   Genes: RBRH_03710

2. 3-Oxopropanoate:NAD+ oxidoreductase (decarboxylating, CoA-acetylating), EC 1.2.1.-, 1.2.1.18, 1.2.1.27
   CoA + 3-oxopropanoate + NAD(+) <-> NADH(2-) + CO(2) + acetyl-CoA(4-)  (intracellular)
   Genes: RBRH_03912

3. 3-Oxopropanoate:NADP+ oxidoreductase (decarboxylating, CoA-acetylating), EC 1.2.1.-, 1.2.1.18
   CO(2) + acetyl-CoA(4-) + NADPH <-> CoA + 3-oxopropanoate + NADP(+)  (intracellular)
   Genes: RBRH_03912 or MetaCyc_GJIB_1910_MONOMER

4. L-Alanine:3-oxopropanoate aminotransferase, EC 2.6.1.18
   3-oxopropanoate + L-alanine zwitterion <-> beta-alanine zwitterion + pyruvate  (intracellular)
   Genes: RBRH_02263 or MetaCyc_GJIB_1167_MONOMER or MetaCyc_GJIB_3188_MONOMER or MetaCyc_GJIB_3189_MONOMER

5. beta-alanine:2-oxoglutarate aminotransferase, EC 2.6.1.19, 2.6.1.55
   3-oxopropanoate + L-glutamate <-> beta-alanine zwitterion + 2-oxoglutarate  (intracellular)
   Genes: RBRH_02263 or MetaCyc_GJIB_1168_MONOMER or MetaCyc_GJIB_1169_MONOMER

6. (2S,3R)-3-hydroxybutane-1,2,3-tricarboxylate pyruvate-lyase (succinate-forming), EC 4.1.3.30
   pyruvate + succinate(2-) <-> (2S,3R)-3-hydroxybutane-1,2,3-tricarboxylate  (intracellular)
   Genes: RBRH_00393 or MetaCyc_GJIB_3005_MONOMER or MetaCyc_GJIB_3358_MONOMER

7. (2S,3R)-3-Hydroxybutane-1,2,3-tricarboxylate hydro-lyase, EC 4.2.1.99
   (2S,3R)-3-hydroxybutane-1,2,3-tricarboxylate <-> (Z)-but-2-ene-1,2,3-tricarboxylate + H2O  (intracellular)
   Genes: MetaCyc_GJIB_2158_MONOMER

8. 3-oxopropanoate:NADP+ oxidoreductase (CoA-malonylating), EC 1.2.1.-, 1.2.1.18, 1.2.1.75
   H(+) + malonyl-CoA(5-) + NADPH <-> CoA + 3-oxopropanoate + NADP(+)  (intracellular)
   Genes: RBRH_03912

9. 3-hydroxypropanoate:NAD+ oxidoreductase, EC 1.1.1.59
   H(+) + NADH(2-) + 3-oxopropanoate <-> NAD(+) + 3-hydroxypropanoate  (intracellular)

10. R03158, EC 3.1.2.4
   H(+) + CoA + 3-hydroxypropanoate <-> 3-hydroxypropanoyl-CoA(4-) + H2O  (intracellular)
   Genes: MetaCyc_GJIB_2024_MONOMER

11. 3-Hydroxypropionyl-CoA hydro-lyase, EC 4.2.1.116, 4.2.1.17
   H2O + acryloyl-CoA(4-) <-> 3-hydroxypropanoyl-CoA(4-)  (intracellular)
   Genes: RBRH_02234 or RBRH_02373 or MetaCyc_GJIB_1217_MONOMER

12. (S)-Methylmalonate semialdehyde:NAD+ oxidoreductase (CoA-propanoylating), EC 1.2.1.27
   CoA + NAD(+) + (S)-methylmalonate semialdehyde <-> NADH(2-) + CO(2) + propionyl-CoA(4-)  (intracellular)
   Genes: RBRH_03912

13. 3-Oxopropanoate:NAD+ oxidoreductase (decarboxylating, CoA-acetylating), EC 1.2.1.18
   H(+) + NADH(2-) + (R)-methylmalonyl-CoA(5-) <-> CoA + NAD(+) + (S)-methylmalonate semialdehyde  (intracellular)
   Genes: RBRH_03912

14. Propane-1,3-diol:NAD+ 1-oxidoreductase, EC 1.1.1.1, 1.1.1.202
   H(+) + NADH(2-) + propanal <-> propan-1-ol + NAD(+)  (intracellular)
   Genes: MetaCyc_GJIB_259_MONOMER

15. Propionyladenylate:CoA propionyltransferase, EC 6.2.1.1, 6.2.1.17
   H(+) + AMP + propionyl-CoA(4-) <-> CoA + propanoyl-AMP(1-)  (intracellular)
   Genes: RBRH_03924

16. ATP:propanoate adenylyltransferase, EC 2.8.3.1, 6.2.1.1, 6.2.1.17
   H(+) + ATP + propionate <-> diphosphate(3-) + propanoyl-AMP(1-)  (intracellular)
   Genes: RBRH_03924

17. propanoyl-CoA:oxaloacetate C-propanoyltransferase (thioester-hydrolysing, 1-carboxyethyl-forming), EC 2.3.3.5, 4.1.3.31
   H2O + oxaloacetate + propionyl-CoA(4-) <-> H(+) + (2R,3S)-2-methylcitrate + CoA  (intracellular)
   Genes: RBRH_00392

18. Propanoyl-CoA:(acceptor) 2,3-oxidoreductase, EC 1.3.8.7, 1.3.99.3
   Electron-transferring flavoprotein + propionyl-CoA(4-) <-> a reduced electron-transfer flavoprotein + acryloyl-CoA(4-)  (intracellular)
   Genes: RBRH_03521

19. Acetyl-CoA:carbon-dioxide ligase (ADP-forming), EC 6.4.1.2
   H(+) + malonyl-CoA(5-) + ADP + phosphate <-> acetyl-CoA(4-) + ATP + bicarbonate  (intracellular)
   Genes: RBRH_00188 or RBRH_03208 or RBRH_03209 or RBRH_03958

20. Succinate:CoA ligase (ADP-forming), EC 6.2.1.4, 6.2.1.5
   ADP + phosphate + succinyl-CoA(5-) <-> CoA + succinate(2-) + ATP  (intracellular)
   Genes: RBRH_01237 or RBRH_01238

21. Succinate:CoA ligase (GDP-forming), EC 6.2.1.4
   H(+) + CoA + succinate(2-) + GTP <-> GDP(2-) + phosphate + succinyl-CoA(5-)  (intracellular)
   Genes: RBRH_01237 or RBRH_01238

Genes: RBRH_01237, RBRH_01238, RBRH_03710, RBRH_03912, RBRH_02234, RBRH_02373, MetaCyc_GJIB_1217_MONOMER, MetaCyc_GJIB_1910_MONOMER, RBRH_02263, MetaCyc_GJIB_1167_MONOMER, MetaCyc_GJIB_3188_MONOMER, MetaCyc_GJIB_3189_MONOMER, RBRH_00188, RBRH_03208, RBRH_03209, RBRH_03958, RBRH_03924, RBRH_00393, MetaCyc_GJIB_3005_MONOMER, MetaCyc_GJIB_3358_MONOMER, RBRH_00392, RBRH_03521, MetaCyc_GJIB_1168_MONOMER, MetaCyc_GJIB_1169_MONOMER, MetaCyc_GJIB_2024_MONOMER, MetaCyc_GJIB_259_MONOMER, MetaCyc_GJIB_2158_MONOMER

Subsystem: Propanoate metabolism